One subsystem of Path2Models BMID000000142674, a genome-scale metabolic model of Acinetobacter baumannii TYTH-1: 18 reactions and 15 genes.
The model assigns no subsystems; reactions are grouped by the KEGG pathway of their KEGG reaction, so a group may be only a fragment of its pathway. Arrows are two-way because the pipeline did not curate directions.

- H(+) + diphosphate(3-) + UDP-D-glucose(2-) <-> H(+) + UTP (3-) + alpha-D-glucose 1-phosphate(2-) in the intracellular. UTP:alpha-D-glucose-1-phosphate uridylyltransferase (EC 2.7.7.9), encoded by M3Q_298.
- alpha-D-glucose 6-phosphate(2-) <-> alpha-D-glucose 1-phosphate(2-) in the intracellular. alpha-D-Glucose 1-phosphate 1,6-phosphomutase (EC 5.4.2.10, 5.4.2.2, 5.4.2.5, 5.4.2.6, 5.4.2.8), encoded by M3Q_1083.
- H(+) + diphosphate(3-) + UDP-N-acetyl-alpha-D-glucosamine(2-) <-> H(+) + UTP (3-) + N-acetyl-alpha-D-glucosamine 1-phosphate(2-) in the intracellular. UTP:N-acetyl-alpha-D-glucosamine-1-phosphate uridylyltransferase (EC 2.7.7.23), encoded by M3Q_138.
- H(+) + CoA + N-acetyl-alpha-D-glucosamine 1-phosphate(2-) <-> acetyl-CoA(4-) + alpha-D-glucosamine 1-phosphate(1-) in the intracellular. Acetyl-CoA:D-glucosamine-1-phosphate N-acetyltransferase (EC 2.3.1.157), encoded by M3Q_138.
- alpha-D-glucosamine 1-phosphate(1-) <-> 2-ammonio-2-deoxy-D-glucopyranose 6-phosphate(1-) in the intracellular. D-Glucosamine 1-phosphate 1,6-phosphomutase (EC 5.4.2.10, 5.4.2.2), encoded by M3Q_56.
- L-glutamine zwitterion + beta-D-fructofuranose 6-phosphate(2-) <-> 2-ammonio-2-deoxy-D-glucopyranose 6-phosphate(1-) + L-glutamate in the intracellular. L-glutamine:D-fructose-6-phosphate isomerase (deaminating) (EC 2.6.1.16), encoded by M3Q_139 or M3Q_1928.
- H2O + 2-ammonio-2-deoxy-D-glucopyranose 6-phosphate(1-) <-> NH4(+) + beta-D-fructofuranose 6-phosphate(2-) in the intracellular. D-glucosamine-6-phosphate aminohydrolase (ketol isomerizing) (EC 3.5.99.6), encoded by M3Q_1928 or M3Q_139.
- beta-D-fructofuranose 6-phosphate(2-) <-> alpha-D-glucose 6-phosphate(2-) in the intracellular. alpha-D-Glucose 6-phosphate ketol-isomerase (EC 5.3.1.9), encoded by M3Q_300.
- alpha-D-mannose 1-phosphate(2-) <-> D-mannopyranose 6-phosphate(2-) in the intracellular. D-mannose 6-phosphate 1,6-phosphomutase (EC 5.4.2.8), encoded by M3Q_1083.
- UDP-D-glucose(2-) <-> UDP-alpha-D-galactose in the intracellular. UDP-glucose 4-epimerase (EC 5.1.3.2), encoded by M3Q_2458 or M3Q_301.
- H2O + UDP-N-acetyl-alpha-D-glucosamine(2-) <-> H(+) + UDP + N-acetyl-alpha-D-mannosamine in the intracellular. UDP-N-acetyl-D-glucosamine 2-epimerase (EC 3.2.1.-, 3.2.1.183, 5.1.3.14), encoded by M3Q_3002.
- UDP-N-acetyl-alpha-D-glucosamine(2-) <-> UDP-N-acetyl-alpha-D-mannosamine in the intracellular. UDP-N-acetyl-D-glucosamine 2-epimerase (EC 5.1.3.14), encoded by M3Q_3002.
- UDP-N-acetyl-alpha-D-glucosamine(2-) + phosphoenolpyruvate <-> UDP-N-acetyl-3-O-(1-carboxylatovinyl)-alpha-D-glucosamine + phosphate in the intracellular. Phosphoenolpyruvate:UDP-N-acetyl-D-glucosamine 1-carboxyvinyl-transferase (EC 2.5.1.7), encoded by M3Q_875.
- H(+) + NADH(2-) + UDP-N-acetyl-3-O-(1-carboxylatovinyl)-alpha-D-glucosamine <-> UDP-N-acetyl-alpha-D-muramate + NAD(+) in the intracellular. UDP-N-acetylmuramate:NADP+ oxidoreductase (EC 1.1.1.158), encoded by M3Q_2492.
- H2O + UDP-D-glucose(2-) + 2 NAD(+) <-> 3 H(+) + 2 NADH(2-) + UDP-alpha-D-glucuronate(3-) in the intracellular. UDP-glucose:NAD+ 6-oxidoreductase (EC 1.1.1.22), encoded by M3Q_299.
- H2O + 2 NAD(+) + UDP-N-acetyl-alpha-D-galactosamine <-> 2 H(+) + H(+) + 2 NADH(2-) + UDP-N-2-acetamido-2-deoxy-alpha-D-glucuronate in the intracellular. R06894 (EC 1.1.1.-), encoded by M3Q_284.
- H(+) + UDP-N-acetyl-3-O-(1-carboxylatovinyl)-alpha-D-glucosamine + NADPH <-> NADP(+) + UDP-N-acetyl-alpha-D-muramate in the intracellular. UDP-N-acetylmuramate:NADP+ oxidoreductase (EC 1.1.1.158), encoded by M3Q_2492.
- N,N'-diacetylchitobiose + H2O <-> 2 N-acetyl-D-glucosamine in the intracellular. chitobiose N-acetylglucosaminohydrolase (EC 3.2.1.52), encoded by M3Q_747.

Genes: M3Q_300, M3Q_1083, M3Q_298, M3Q_299, M3Q_2458, M3Q_301, M3Q_139, M3Q_1928, M3Q_138, M3Q_3002, M3Q_56, M3Q_875, M3Q_2492, M3Q_747, M3Q_284

Subsystem: Amino sugar and nucleotide sugar metabolism